One subsystem of AGORA2 Obesumbacterium proteus ATCC 12841, a genome-scale metabolic model of Obesumbacterium proteus ATCC 12841, version 2.01: 10 reactions and 9 genes.
Reactions are grouped by the subsystem they have in other AGORA2 strains.

1. acetyl-CoA C-acyltransferase (butanoyl-CoA) (r), EC 2.3.1.16
   Acetyl-CoA + Butanoyl-CoA <=> 3-Oxohexanoyl-CoA + Coenzyme A  (cytoplasm)
   Genes: M993_RS15515 or M993_RS12385 or M993_RS07580 or M993_RS12385 or M993_RS07580 or M993_RS15515

2. acetyl-CoA C-acyltransferase (hexanoyl-CoA) (r), EC 2.3.1.16
   Acetyl-CoA + Hexanoyl-CoA (n-C6:0CoA) <=> 3-Oxooctanoyl-CoA + Coenzyme A  (cytoplasm)
   Genes: M993_RS15515 or M993_RS12385 or M993_RS07580

3. acetyl-CoA C-acyltransferase (octanoyl-CoA) (r), EC 2.3.1.16
   Acetyl-CoA + Octanoyl-CoA (n-C8:0CoA) <=> 3-Oxodecanoyl-CoA + Coenzyme A  (cytoplasm)
   Genes: M993_RS15515 or M993_RS12385 or M993_RS07580

4. acetyl-CoA C-acyltransferase (decanoyl-CoA) (r), EC 2.3.1.16
   Acetyl-CoA + Decanoyl-CoA (n-C10:0CoA) <=> 3-Oxododecanoyl-CoA + Coenzyme A  (cytoplasm)
   Genes: M993_RS15515 or M993_RS07580 or M993_RS12385

5. acetyl-CoA C-acyltransferase (dodecanoyl-CoA) (r), EC 2.3.1.16
   Acetyl-CoA + Dodecanoyl-CoA (n-C12:0CoA) <=> 3-Oxotetradecanoyl-CoA + Coenzyme A  (cytoplasm)
   Genes: M993_RS12385 or M993_RS07580 or M993_RS15515

6. acetyl-CoA C-acyltransferase (tetradecanoyl-CoA) (r), EC 2.3.1.16
   Acetyl-CoA + Tetradecanoyl-CoA (n-C14:0CoA) <=> 3-oxopalmitoyl-CoA(4-) + Coenzyme A  (cytoplasm)
   Genes: M993_RS15515 or M993_RS07580 or M993_RS12385

7. Acetyl Coenzyme A Acp Transacylase, EC 2.3.1.38
   acyl carrier protein + Acetyl-CoA <=> Acetyl-ACP + Coenzyme A  (cytoplasm)
   Genes: (M993_RS19155 or M993_RS19770) and M993_RS19175

8. Butyrobetainyl-CoA conversion to crotonobetainyl-CoA
   gamma-butyrobetainyl-CoA + Nicotinamide adenine dinucleotide <=> crotonobetainyl-CoA + proton + Nicotinamide adenine dinucleotide - reduced  (cytoplasm)

9. crotonobetainyl-CoA: carnitine CoA transferase, EC 2.8.3.21
   L-Carnitine + crotonobetainyl-CoA <=> L-Carnitinyl-CoA + crotonobetaine  (cytoplasm)
   Genes: M993_RS04755

10. Malonyl Coenzyme A-Acp Transacylase, EC 2.3.1.85
   acyl carrier protein + Malonyl-CoA <=> Coenzyme A + Malonyl-[acyl-carrier protein]  (cytoplasm)
   Genes: M993_RS20595 or M993_RS19170

Subsystem: Fatty acid oxidation